Path2Models BMID000000142545: Citrate cycle (TCA cycle)
Organism: Streptococcus pneumoniae serotype 3 (strain OXC141)
12 reactions and 9 genes.
The model assigns no subsystems; reactions are grouped by the KEGG pathway of their KEGG reaction, so a group may be only a fragment of its pathway. Arrows are two-way because the pipeline did not curate directions.

1. pyruvate:thiamin diphosphate acetaldehydetransferase (decarboxylating) (MNXR59103_i), EC 1.2.4.1, 2.2.1.6, 4.1.1.1
   H(+) + H(+) + pyruvate + Thiamine diphosphate ⇌ CO(2) + 2-Hydroxyethyl-ThPP  (intracellular)
   Genes: SPNOXC_10470 or SPNOXC_10480 or SPNOXC_04300 or SPNOXC_04310 or SPNOXC_10450 or SPNOXC_10460

2. R03270 (MNXR59470_i), EC 1.2.4.1
   H(+) + [Dihydrolipoyllysine-residue acetyltransferase] S-acetyldihydrolipoyllysine + Thiamine diphosphate ⇌ 2-Hydroxyethyl-ThPP + Enzyme N6-(lipoyl)lysine  (intracellular)
   Genes: SPNOXC_10470 or SPNOXC_10480 or SPNOXC_10450 or SPNOXC_10460

3. enzyme N6-(dihydrolipoyl)lysine:NAD+ oxidoreductase (MNXR60456_i), EC 1.8.1.4
   H(+) + NADH(2-) + Enzyme N6-(lipoyl)lysine ⇌ dihydrolipoylprotein + NAD(+)  (intracellular)
   Genes: SPNOXC_10450 or SPNOXC_10460 or SPNOXC_10470 or SPNOXC_10480

4. acetyl-CoA:enzyme N6-(dihydrolipoyl)lysine S-acetyltransferase (MNXR15075_i), EC 2.3.1.12
   dihydrolipoylprotein + acetyl-CoA(4-) ⇌ CoA + [Dihydrolipoyllysine-residue acetyltransferase] S-acetyldihydrolipoyllysine  (intracellular)
   Genes: SPNOXC_10460 or SPNOXC_10450 or SPNOXC_10470 or SPNOXC_10480

5. succinyl-CoA:enzyme N6-(dihydrolipoyl)lysine S-succinyltransferase (MNXR15076_i), EC 2.3.1.61
   dihydrolipoylprotein + succinyl-CoA(5-) ⇌ CoA + [Dihydrolipoyllysine-residue succinyltransferase] S-succinyldihydrolipoyllysine  (intracellular)
   Genes: SPNOXC_10450

6. R03316 (MNXR59473_i), EC 1.2.4.2
   [Dihydrolipoyllysine-residue succinyltransferase] S-succinyldihydrolipoyllysine + Thiamine diphosphate ⇌ 3-Carboxy-1-hydroxypropyl-ThPP + Enzyme N6-(lipoyl)lysine  (intracellular)
   Genes: SPNOXC_10450

7. R00621 (MNXR59171_i), EC 1.2.4.2
   2 H(+) + 2-oxoglutarate + Thiamine diphosphate ⇌ CO(2) + 3-Carboxy-1-hydroxypropyl-ThPP  (intracellular)
   Genes: SPNOXC_10450

8. pyruvate:ferredoxin 2-oxidoreductase (CoA-acetylating) (MNXR56605_i), EC 1.2.7.-, 1.2.7.1
   H(+) + CO(2) + reduced ferredoxin + acetyl-CoA(4-) ⇌ CoA + oxidized ferredoxin + pyruvate  (intracellular)
   Genes: SPNOXC_02740 or SPNOXC_04430 or SPNOXC_10450 or SPNOXC_10460 or SPNOXC_10470 or SPNOXC_10480

9. 2-oxoglutarate:ferredoxin oxidoreductase (decarboxylating) (MNXR3972_i), EC 1.2.7.3
   2 H(+) + CO(2) + 2 reduced ferredoxin + succinyl-CoA(5-) ⇌ CoA + 2 oxidized ferredoxin + 2-oxoglutarate  (intracellular)
   Genes: SPNOXC_10450

10. ATP:oxaloacetate carboxy-lyase (transphosphorylating;phosphoenolpyruvate-forming) (MNXR4383_i), EC 4.1.1.49
   CO(2) + ADP + phosphoenolpyruvate ⇌ ATP + oxaloacetate  (intracellular)
   Genes: SPNOXC_09790

11. GTP:oxaloacetate carboxy-lyase (adding GTP;phosphoenolpyruvate-forming) (MNXR55831_i), EC 4.1.1.32
   H(+) + oxaloacetate + GTP ⇌ CO(2) + GDP(2-) + phosphoenolpyruvate  (intracellular)
   Genes: SPNOXC_09790

12. ITP:oxaloacetate carboxy-lyase (adding ITP; phosphoenolpyruvate-forming) (MNXR57656_i), EC 4.1.1.32, 4.1.1.49
   H(+) + CO(2) + phosphoenolpyruvate + IDP ⇌ ITP(3-) + oxaloacetate  (intracellular)
   Genes: SPNOXC_09790